AGORA 1.03 Micromonospora aurantiaca ATCC 27029: CoA synthesis
Organism: Micromonospora aurantiaca ATCC 27029
12 reactions and 14 genes.

reaction | equation | compartment | EC | gene rule | PMID
ACPS1: acyl-carrier protein synthase | apoprotein + CoA → acyl carrier protein + H+ + adenosine 3,5-bismonophosphate(4-) | cytosol | 2.7.8.7 | g.2745.peg.1656 or g.2745.peg.4232 | -
r0578: ATP:Pantothenate 4-Phosphotransferase | ATP + pantetheine ⇌ ADP + H+ + Pantetheine 4-phosphate | cytosol | - | g.2745.peg.4976 | -
PTPAT: Phosphopantetheine Adenylyltransferase (Ec 2.7.7.3) | ATP + H+ + Pantetheine 4-phosphate → Dephospho-CoA + Diphosphate | cytosol | - | 644283.3.peg.239 or 644283.3.peg.6113 | -
DPCOAK: Dephospho Coenzyme A Kinase | ATP + Dephospho-CoA → ADP + CoA + H+ | cytosol | 2.7.1.24 | 644283.3.peg.1874 | -
2DHPL: 2 dehydropantoate formaldehyde lyase 3 methyl 2 oxobutanoate forming | 2-Dehydropantoate ⇌ 3-methyl-2-oxobutanoate + formaldehyde | cytosol | - | g.2745.peg.4530 | -
MOHMT: 3-methyl-2-oxobutanoate hydroxymethyltransferase | 3-methyl-2-oxobutanoate + H2O + 5,10-Methylenetetrahydrofolate → 2-Dehydropantoate + 5,6,7,8-Tetrahydrofolate | cytosol | 2.1.2.11 | 644283.3.peg.4391 | -
DPRr: 2 dehydropantoate 2 reductase | 2-Dehydropantoate + H+ + NADPH ⇌ NADP+ + (R)-Pantoate | cytosol | - | 644283.3.peg.4736 | -
PANTS: pantothenate synthase | beta-alanine + ATP + (R)-Pantoate → AMP + H+ + (R)-Pantothenate + Diphosphate | cytosol | 6.3.2.1 | 644283.3.peg.2527 | -
PNTK: Pantothenate Kinase | ATP + (R)-Pantothenate → D-4-Phosphopantothenate + ADP + H+ | cytosol | 2.7.1.33 | 644283.3.peg.2522 or 644283.3.peg.4661 | -
PPNCL3: Phosphopantothenate-Cysteine Ligase | D-4-Phosphopantothenate + ATP + L-cysteine → N-((R)-4-Phosphopantothenoyl)-L-cysteine + AMP + H+ + Diphosphate | cytosol | 6.3.2, 6.3.2.5 | 644283.3.peg.3482 | -
PPCDC: Phosphopantothenoylcysteine Decarboxylase | N-((R)-4-Phosphopantothenoyl)-L-cysteine + H+ → CO2 + Pantetheine 4-phosphate | cytosol | 4.1.1.36 | 644283.3.peg.3482 | -
r0671: (R)-4-Phosphopantothenate:L-Cysteine Ligase Ec:6.3.2.5 | D-4-Phosphopantothenate + CTP + L-cysteine → N-((R)-4-Phosphopantothenoyl)-L-cysteine + CMP + H+ + Diphosphate | cytosol | - | g.2745.peg.1588 | -

Genes: g.2745.peg.4530, g.2745.peg.1656, g.2745.peg.4232, 644283.3.peg.1874, 644283.3.peg.4736, 644283.3.peg.4391, 644283.3.peg.2527, 644283.3.peg.2522, 644283.3.peg.4661, 644283.3.peg.3482, 644283.3.peg.239, 644283.3.peg.6113, g.2745.peg.4976, g.2745.peg.1588